seed:Coenzyme A Biosynthesis in Pseudomonas putida KT2440
Subsystem of Pseudomonas putida KT2440 merged with RP_model_1_4 (brsynth/rptools), a genome-scale metabolic model of Pseudomonas putida KT2440. It holds 6 reactions and 8 genes.

1. R2C8CA8CB, EC 2.7.1.24
   ATP + 3'-dephospho-CoA -> H(+) + CoA + ADP  (cytoplasm)
   Genes: COAE_PSEPK

2. R2DBA7B31, EC 2.7.7.3
   diphosphate + 3'-dephospho-CoA <-> H(+) + ATP + D-pantetheine 4'-phosphate  (cytoplasm)
   Genes: COAD_PSEPK

3. R6B776E30, EC 4.1.1.36
   H(+) + N-[(R)-4-phosphopantothenoyl]-L-cysteine -> CO2 + D-pantetheine 4'-phosphate  (cytoplasm)
   Genes: Q88C96_PSEPK

4. R742C559C, EC 1.1.1.169
   H(+) + NADPH + 2-dehydropantoate -> NADP(+) + (R)-pantoate  (cytoplasm)
   Genes: Q88IK1_PSEPK or Q88KG5_PSEPK or Q88N64_PSEPK

5. R471967E1, EC 6.3.2.1
   beta-alanine + ATP + (R)-pantoate -> H(+) + diphosphate + AMP + (R)-pantothenate  (cytoplasm)
   Genes: PANC_PSEPK

6. R8F756DED, EC 2.7.1.33
   ATP + (R)-pantothenate -> H(+) + (R)-4'-phosphopantothenate + ADP  (cytoplasm)
   Genes: COAX_PSEPK

Genes: COAE_PSEPK, COAD_PSEPK, PANC_PSEPK, Q88C96_PSEPK, Q88IK1_PSEPK, Q88KG5_PSEPK, Q88N64_PSEPK, COAX_PSEPK